One subsystem of ecModel_batch (SysBioChalmers/EnzymeConstrained_humanModels), a genome-scale metabolic model of Homo sapiens: 68 reactions and 18 genes.

- H+ [cytosol] + phenylalanine [cytosol] + 0.00011201 prot_P20711 [extracellular] => CO2 [cytosol] + phenethylamine [cytosol]. (No1), encoded by DDC.
- H2O + O2 + phenethylamine => pmet_HMR_4682 in the cytosol. (arm), encoded by AOC1 or AOC3 or AOC2.
- 6.9444e-05 prot_P19801 [extracellular] + pmet_HMR_4682 [cytosol] => H+ [cytosol] + H2O2 [cytosol] + NH3 [cytosol] + phenylacetaldehyde [cytosol]. (No1), encoded by AOC1.
- H2O + NAD+ + phenylacetaldehyde => pmet_HMR_4683 in the cytosol. (arm), encoded by ALDH3B1 or ALDH1A3.
- 6.132e-06 prot_P43353 [extracellular] + pmet_HMR_4683 [cytosol] => 2 H+ [cytosol] + NADH [cytosol] + phenylacetate [cytosol]. (No1), encoded by ALDH3B1.
- 2 H+ + NADPH + phenylacetate => pmet_HMR_4686 in the cytosol. (arm), encoded by ALDH3B1 or ALDH1A3.
- 5.2411e-06 prot_P43353 [extracellular] + pmet_HMR_4686 [cytosol] => H2O [cytosol] + NADP+ [cytosol] + phenylacetaldehyde [cytosol]. (No1), encoded by ALDH3B1.
- H2O + NADP+ + phenylacetaldehyde => pmet_HMR_4686_REV in the cytosol. (reversible) (arm), encoded by ALDH3B1 or ALDH1A3.
- 7.1592e-06 prot_P43353 [extracellular] + pmet_HMR_4686_REV [cytosol] => 2 H+ [cytosol] + NADPH [cytosol] + phenylacetate [cytosol]. (reversible) (No1), encoded by ALDH3B1.
- 7.1592e-06 prot_P47895 [extracellular] + pmet_HMR_4686_REV [cytosol] => 2 H+ [cytosol] + NADPH [cytosol] + phenylacetate [cytosol]. (reversible) (No2), encoded by ALDH1A3.
- 5.2411e-06 prot_P47895 [extracellular] + pmet_HMR_4686 [cytosol] => H2O [cytosol] + NADP+ [cytosol] + phenylacetaldehyde [cytosol]. (No2), encoded by ALDH1A3.
- 6.132e-06 prot_P47895 [extracellular] + pmet_HMR_4683 [cytosol] => 2 H+ [cytosol] + NADH [cytosol] + phenylacetate [cytosol]. (No2), encoded by ALDH1A3.
- 0.00024802 prot_Q16853 [extracellular] + pmet_HMR_4682 [cytosol] => H+ [cytosol] + H2O2 [cytosol] + NH3 [cytosol] + phenylacetaldehyde [cytosol]. (No2), encoded by AOC3.
- 0.00024802 prot_O75106 [extracellular] + pmet_HMR_4682 [cytosol] => H+ [cytosol] + H2O2 [cytosol] + NH3 [cytosol] + phenylacetaldehyde [cytosol]. (No3), encoded by AOC2.
- dopamine + PAPS => pmet_HMR_7689 in the cytosol. (arm), encoded by SULT1A1 or SULT1A4 or SULT1A3.
- pmet_HMR_7689 [cytosol] + 0.0015432 prot_P50225 [extracellular] => dopamine-3-O-sulfate [cytosol] + H+ [cytosol] + PAP [cytosol]. (No1), encoded by SULT1A1.
- pmet_HMR_7689 [cytosol] + 0.0015432 prot_P0DMN0 [extracellular] => dopamine-3-O-sulfate [cytosol] + H+ [cytosol] + PAP [cytosol]. (No2), encoded by SULT1A4.
- pmet_HMR_7689 [cytosol] + 0.0015432 prot_P0DMM9 [extracellular] => dopamine-3-O-sulfate [cytosol] + H+ [cytosol] + PAP [cytosol]. (No3), encoded by SULT1A3.
- noradrenaline [cytosol] + PAPS [cytosol] + 0.0022401 prot_P0DMM9 [extracellular] => H+ [cytosol] + norepinephrine sulfate [cytosol] + PAP [cytosol]. (No1), encoded by SULT1A3.
- H2O + methylamine + O2 => pmet_HMR_8529 in the cytosol. (arm), encoded by AOC1 or AOC3 or AOC2.
- 6.9444e-05 prot_P19801 [extracellular] + pmet_HMR_8529 [cytosol] => formaldehyde [cytosol] + H+ [cytosol] + H2O2 [cytosol] + NH3 [cytosol]. (No1), encoded by AOC1.
- formaldehyde [cytosol] + GSH [cytosol] + 0.0021872 prot_P35914 [extracellular] => hydroxymethylglutathione [cytosol]. (No1), encoded by HMGCL.
- hydroxymethylglutathione [cytosol] + 0.0021872 prot_P35914 [extracellular] => formaldehyde [cytosol] + GSH [cytosol]. (reversible) (No1), encoded by HMGCL.
- formaldehyde [cytosol] + GSH [cytosol] + NAD+ [cytosol] + 1.5288e-07 prot_P11766 [extracellular] => formylglutathione [cytosol] + H+ [cytosol] + NADH [cytosol]. (No1), encoded by ADH5.
- formylglutathione [cytosol] + H+ [cytosol] + NADH [cytosol] + 5.4466e-07 prot_P11766 [extracellular] => formaldehyde [cytosol] + GSH [cytosol] + NAD+ [cytosol]. (reversible) (No1), encoded by ADH5.
- 4.9603e-05 prot_Q16853 [extracellular] + pmet_HMR_8529 [cytosol] => formaldehyde [cytosol] + H+ [cytosol] + H2O2 [cytosol] + NH3 [cytosol]. (No2), encoded by AOC3.
- 4.9603e-05 prot_O75106 [extracellular] + pmet_HMR_8529 [cytosol] => formaldehyde [cytosol] + H+ [cytosol] + H2O2 [cytosol] + NH3 [cytosol]. (No3), encoded by AOC2.
- PAPS + triiodothyronine => pmet_HMR_8534 in the cytosol. (arm), encoded by SULT1A1 or SULT1A4 or SULT1A3.
- 0.0022401 prot_P50225 [extracellular] + pmet_HMR_8534 [cytosol] => 3,5,3-triiodothyronine-4-sulfate [cytosol] + H+ [cytosol] + PAP [cytosol]. (No1), encoded by SULT1A1.
- 0.0022401 prot_P0DMN0 [extracellular] + pmet_HMR_8534 [cytosol] => 3,5,3-triiodothyronine-4-sulfate [cytosol] + H+ [cytosol] + PAP [cytosol]. (No2), encoded by SULT1A4.
- 0.0022401 prot_P0DMM9 [extracellular] + pmet_HMR_8534 [cytosol] => 3,5,3-triiodothyronine-4-sulfate [cytosol] + H+ [cytosol] + PAP [cytosol]. (No3), encoded by SULT1A3.
- PAPS + tyramine => pmet_HMR_8535 in the cytosol. (arm), encoded by SULT1A1 or SULT1A4 or SULT1A3.
- 0.0022401 prot_P50225 [extracellular] + pmet_HMR_8535 [cytosol] => H+ [cytosol] + PAP [cytosol] + tyramine-O-sulfate [cytosol]. (No1), encoded by SULT1A1.
- 0.0022401 prot_P0DMN0 [extracellular] + pmet_HMR_8535 [cytosol] => H+ [cytosol] + PAP [cytosol] + tyramine-O-sulfate [cytosol]. (No2), encoded by SULT1A4.
- 0.0022401 prot_P0DMM9 [extracellular] + pmet_HMR_8535 [cytosol] => H+ [cytosol] + PAP [cytosol] + tyramine-O-sulfate [cytosol]. (No3), encoded by SULT1A3.
- H2O + methylamine + O2 => pmet_MAOX in the cytosol. Methylamine Oxidase (arm), encoded by AOC1 or AOC3 or AOC2.
- 6.9444e-05 prot_P19801 [extracellular] + pmet_MAOX [cytosol] => formaldehyde [cytosol] + H2O2 [cytosol] + NH4+ [cytosol]. Methylamine Oxidase (No1), encoded by AOC1.
- 4.9603e-05 prot_Q16853 [extracellular] + pmet_MAOX [cytosol] => formaldehyde [cytosol] + H2O2 [cytosol] + NH4+ [cytosol]. Methylamine Oxidase (No2), encoded by AOC3.
- 4.9603e-05 prot_O75106 [extracellular] + pmet_MAOX [cytosol] => formaldehyde [cytosol] + H2O2 [cytosol] + NH4+ [cytosol]. Methylamine Oxidase (No3), encoded by AOC2.
- dopamine + PAPS => pmet_DOPASULT4 in the cytosol. Dopamine 4-O-Sulfotransferase (arm), encoded by SULT1A1 or SULT1A3.
- 0.0015432 prot_P50225 [extracellular] + pmet_DOPASULT4 [cytosol] => H+ [cytosol] + PAP [cytosol] + Dopamine 4-O-Sulphate [cytosol]. Dopamine 4-O-Sulfotransferase (No1), encoded by SULT1A1.
- 0.0015432 prot_P0DMM9 [extracellular] + pmet_DOPASULT4 [cytosol] => H+ [cytosol] + PAP [cytosol] + Dopamine 4-O-Sulphate [cytosol]. Dopamine 4-O-Sulfotransferase (No2), encoded by SULT1A3.
- dopamine + UDP-glucuronate => pmet_UDPG4DOPA in the cytosol. Dopamine 4-O-Glucuronidation (arm), encoded by (CHPF and CHSY1) or CSGALNACT2.
- 0.002451 prot_Q8IZ52 [extracellular] + 0.002451 prot_Q86X52 [extracellular] + pmet_UDPG4DOPA [cytosol] => H+ [cytosol] + UDP [cytosol] + Dopamine-4-O-Glucuronide [cytosol]. Dopamine 4-O-Glucuronidation (No1), encoded by CHPF and CHSY1.
- 5.0875e-08 prot_Q8N6G5 [extracellular] + pmet_UDPG4DOPA [cytosol] => H+ [cytosol] + UDP [cytosol] + Dopamine-4-O-Glucuronide [cytosol]. Dopamine 4-O-Glucuronidation (No2), encoded by CSGALNACT2.
- dopamine + UDP-glucuronate => pmet_UDPG3DOPA in the cytosol. Dopamine 3-O-Glucuronidation (arm), encoded by (CHPF and CHSY1) or CSGALNACT2.
- 0.002451 prot_Q8IZ52 [extracellular] + 0.002451 prot_Q86X52 [extracellular] + pmet_UDPG3DOPA [cytosol] => H+ [cytosol] + UDP [cytosol] + Dopamine-3-O-Glucuronide [cytosol]. Dopamine 3-O-Glucuronidation (No1), encoded by CHPF and CHSY1.
- 5.0875e-08 prot_Q8N6G5 [extracellular] + pmet_UDPG3DOPA [cytosol] => H+ [cytosol] + UDP [cytosol] + Dopamine-3-O-Glucuronide [cytosol]. Dopamine 3-O-Glucuronidation (No2), encoded by CSGALNACT2.
- 3,4-dihydroxyphenylacetaldehyde [cytosol] + H+ [cytosol] + NADPH [cytosol] + 4.2735e-05 prot_P14550 [extracellular] => NADP+ [cytosol] + 3,4-Dihydroxyphenylethanol [cytosol]. 3, 4-Dihydroxyphenylethanol:NADP+ Reductase (No1), encoded by AKR1A1.
- H+ + L-dopachrome + NADH => 2-carboxy-2,3-dihydro-5,6-dihydroxyindole + NAD+ in the cytosol. RE3198, no gene assigned.
- 2-carboxy-2,3-dihydro-5,6-dihydroxyindole + NAD+ => H+ + L-dopachrome + NADH in the cytosol. RE3198C (reversible), no gene assigned.
- leukoaminochrome + O2 => H2O2 + 2,3-Dihydro-1H-Indole-5,6-Dione in the cytosol. Leukoaminochrome Autoxidation, no gene assigned.
- H+ [cytosol] + NADPH [cytosol] + 2,3-Dihydro-1H-Indole-5,6-Dione [cytosol] + 5.2709e-06 prot_P15559 [extracellular] => leukoaminochrome [cytosol] + NADP+ [cytosol]. Dt-Diaphorase: NADP Quinone Oxireductase (No1), encoded by NQO1.
- H+ [cytosol] + NADH [cytosol] + 2,3-Dihydro-1H-Indole-5,6-Dione [cytosol] + 1.4468e-06 prot_P15559 [extracellular] => leukoaminochrome [cytosol] + NAD+ [cytosol]. Dt-Diaphorase: NAD Quinone Oxireductase (No1), encoded by NQO1.
- H2O + NAD+ + phenylacetaldehyde => pmet_HMR_4685 in the mitochondria. (arm), encoded by ALDH3B1 or ALDH1A3.
- 6.132e-06 prot_P43353 [extracellular] + pmet_HMR_4685 [mitochondria] => 2 H+ [mitochondria] + NADH [mitochondria] + phenylacetate [mitochondria]. (No1), encoded by ALDH3B1.
- 2 H+ + NADPH + phenylacetate => pmet_HMR_4687 in the mitochondria. (arm), encoded by ALDH3B1 or ALDH1A3.
- 5.2411e-06 prot_P43353 [extracellular] + pmet_HMR_4687 [mitochondria] => H2O [mitochondria] + NADP+ [mitochondria] + phenylacetaldehyde [mitochondria]. (No1), encoded by ALDH3B1.
- H2O + NADP+ + phenylacetaldehyde => pmet_HMR_4687_REV in the mitochondria. (reversible) (arm), encoded by ALDH3B1 or ALDH1A3.
- 7.1592e-06 prot_P43353 [extracellular] + pmet_HMR_4687_REV [mitochondria] => 2 H+ [mitochondria] + NADPH [mitochondria] + phenylacetate [mitochondria]. (reversible) (No1), encoded by ALDH3B1.
- 7.1592e-06 prot_P47895 [extracellular] + pmet_HMR_4687_REV [mitochondria] => 2 H+ [mitochondria] + NADPH [mitochondria] + phenylacetate [mitochondria]. (reversible) (No2), encoded by ALDH1A3.
- 5.2411e-06 prot_P47895 [extracellular] + pmet_HMR_4687 [mitochondria] => H2O [mitochondria] + NADP+ [mitochondria] + phenylacetaldehyde [mitochondria]. (No2), encoded by ALDH1A3.
- 6.132e-06 prot_P47895 [extracellular] + pmet_HMR_4685 [mitochondria] => 2 H+ [mitochondria] + NADH [mitochondria] + phenylacetate [mitochondria]. (No2), encoded by ALDH1A3.
- 2 H+ [cytosol] + H2O2 [cytosol] + 2 iodide [cytosol] + 8.0283e-06 prot_P07202 [extracellular] => 2 H2O [cytosol] + iodine [cytosol]. (No1), encoded by TPO.
- 3-iodo-L-tyrosine [cytosol] + iodine [cytosol] + 8.0283e-06 prot_P07202 [extracellular] => 3,5-diiodo-L-tyrosine [cytosol] + H+ [cytosol] + iodide [cytosol]. (No1), encoded by TPO.
- iodine [cytosol] + tyrosine [cytosol] + 8.0283e-06 prot_P07202 [extracellular] => 3-iodo-L-tyrosine [cytosol] + H+ [cytosol] + iodide [cytosol]. (No1), encoded by TPO.
- 3-O-methyldopa [cytosol] + AKG [cytosol] + 2.4719e-06 prot_Q8TD30 [extracellular] => glutamate [cytosol] + Vanilpyruvic Acid [cytosol]. Formation of Vanilpyruvic Acid from Vanilalanine (No1), encoded by GPT2.
- glutamate [cytosol] + Vanilpyruvic Acid [cytosol] + 2.4719e-06 prot_Q8TD30 [extracellular] => 3-O-methyldopa [cytosol] + AKG [cytosol]. Formation of Vanilpyruvic Acid from Vanilalanine (reversible) (No1), encoded by GPT2.

Subsystem: Tyrosine metabolism